One subsystem of FNEB6-bin-6 (celawson87/reverseEcology), a genome-scale metabolic model of an organism or community that the file does not name: 5 reactions and 15 genes.
The model file names no subsystems; reactions are grouped by the subsystem or pathway that their identifiers have in BiGG, VMH, KEGG or MetaCyc, so a group may be only a fragment of its pathway.

1. (S)-3-Hydroxybutanoyl-CoA:NAD+ oxidoreductase, EC 1.1.1.211, 1.1.1.35
   NAD + (S)-3-Hydroxybutyryl-CoA <=> NADH + H+ + Acetoacetyl-CoA  (cytosol)
   Genes: (FNEB6-bin-6_CDS_6387 and FNEB6-bin-6_CDS_6387) or FNEB6-bin-6_CDS_6387

2. Acetyl-CoA:acetyl-CoA C-acetyltransferase, EC 2.3.1.9
   2 Acetyl-CoA <=> CoA + Acetoacetyl-CoA  (cytosol)
   Genes: (FNEB6-bin-6_CDS_5989 or FNEB6-bin-6_CDS_6388 or FNEB6-bin-6_CDS_6835) or (FNEB6-bin-6_CDS_6835 or FNEB6-bin-6_CDS_6388 or FNEB6-bin-6_CDS_5989 or FNEB6-bin-6_CDS_6962)

3. Glutaryl-CoA:(acceptor) 2,3-oxidoreductase (decarboxylating), EC 1.3.99.7
   FAD + H+ + Glutaryl-CoA <=> CO2 + Crotonyl-CoA + FADH2  (cytosol)
   Genes: FNEB6-bin-6_CDS_7002

4. (S)-3-Hydroxybutanoyl-CoA hydro-lyase, EC 4.2.1.-, 4.2.1.17, 4.2.1.55
   (S)-3-Hydroxybutyryl-CoA <=> H2O + Crotonyl-CoA  (cytosol)
   Genes: FNEB6-bin-6_CDS_6703 or FNEB6-bin-6_CDS_7813 or FNEB6-bin-6_CDS_7566

5. primary_alcohol:NAD+ oxidoreductase, EC 1.1.1.1, 1.1.1.71
   NAD + 1-Alcohol <=> NADH + H+ + RCHO  (cytosol)
   Genes: FNEB6-bin-6_CDS_8779 or FNEB6-bin-6_CDS_7645 or FNEB6-bin-6_CDS_5260 or FNEB6-bin-6_CDS_6754 or FNEB6-bin-6_CDS_8536 or FNEB6-bin-6_CDS_7951

Subsystem: Fatty Acid Degradation